Path2Models BMID000000140723: D-Glutamine and D-glutamate metabolism
Organism: Salmonella dublin (strain CT_02021853)
7 reactions and 20 genes.
The model assigns no subsystems; reactions are grouped by the KEGG pathway of their KEGG reaction, so a group may be only a fragment of its pathway. Arrows are two-way because the pipeline did not curate directions.

1. L-Glutamine amidohydrolase, EC 1.4.1.13, 1.4.7.1, 3.5.1.2, 3.5.1.38, 4.3.3.6, 6.3.5.4, 6.3.5.5
   H2O + L-glutamine zwitterion <-> NH4(+) + L-glutamate  (intracellular)
   Genes: SeD_A1810 or SeD_A4396 or MetaCyc_GH9O_81_MONOMER or MetaCyc_GH9O_82_MONOMER or MetaCyc_GH9O_1776_MONOMER or MetaCyc_GH9O_2859_MONOMER or MetaCyc_GH9O_4143_MONOMER or MetaCyc_GH9O_4144_MONOMER or MetaCyc_GH9O_4811_MONOMER

2. L-glutamate:NAD+ oxidoreductase (deaminating), EC 1.4.1.2, 1.4.1.3, 1.4.1.4
   H2O + NAD(+) + L-glutamate <-> H(+) + NADH(2-) + NH4(+) + 2-oxoglutarate  (intracellular)
   Genes: SeD_A1524 or SeD_A2047 or SeD_A1063 or SeD_A3691 or MetaCyc_GH9O_2041_MONOMER

3. L-Glutamate:NADP+ oxidoreductase (deaminating), EC 1.4.1.13, 1.4.1.2, 1.4.1.3, 1.4.1.4
   H2O + NADP(+) + L-glutamate <-> H(+) + NH4(+) + 2-oxoglutarate + NADPH  (intracellular)
   Genes: SeD_A1524 or SeD_A2047 or SeD_A1063 or SeD_A3691 or MetaCyc_GH9O_2041_MONOMER or MetaCyc_GH9O_4143_MONOMER or MetaCyc_GH9O_4144_MONOMER

4. D-Glutamine amidohydrolase, EC 3.5.1.2, 3.5.1.35, 3.5.1.38
   NH4(+) + D-glutamate <-> D-glutamine + H2O  (intracellular)
   Genes: SeD_A1810

5. glutamate racemase, EC 5.1.1.3
   L-glutamate <-> D-glutamate  (intracellular)
   Genes: SeD_A4537 or MetaCyc_GH9O_5106_MONOMER

6. UDP-N-acetylmuramoyl-L-alanine:D-glutamate ligase(ADP-forming), EC 6.3.2.9
   H(+) + ADP + phosphate + UDP-N-acetylmuramoyl-L-alanyl-D-glutamate(4-) <-> UDP-N-acetylmuramoyl-L-alaninate(3-) + ATP + D-glutamate  (intracellular)
   Genes: SeD_A0135 or MetaCyc_GH9O_159_MONOMER

7. UDP-N-acetylmuramate:L-alanine ligase (ADP-forming), EC 6.3.2.8
   H(+) + UDP-N-acetylmuramoyl-L-alaninate(3-) + ADP + phosphate <-> ATP + L-alanine zwitterion + UDP-N-acetyl-alpha-D-muramate  (intracellular)
   Genes: SeD_A0138 or MetaCyc_GH9O_162_MONOMER